output (mishakula-group/BioEMMA_article): L-aspartate degradation III (anaerobic)
Organism: an organism or community that the file does not name
4 reactions and 5 genes.

1. L-Glutamate:ammonia ligase (ADP-forming) (rxn00187_c0), EC 6.3.1.2
   NH3 + ATP + L-Glutamate -> Phosphate + H+ + ADP + L-Glutamine  (cytosol)
   Genes: BJKHBEAE_03571
   KEGG R00253; MetaNetX MNXR100024

2. L-Aspartate ammonia-lyase (rxn00347_c0), EC 4.3.1.1
   L-Aspartate -> NH3 + Fumarate  (cytosol)
   Genes: BJKHBEAE_04026 or BJKHBEAE_00221 or BJKHBEAE_00382 or BJKHBEAE_01828
   KEGG R00490; MetaNetX MNXR96099

3. glutamine synthetase, putative (rxn31278_c0), EC 6.3.1.2
   NH3 + ATP + Undecaprenyl-diphospho-N-acetylmuramoyl-(N-acetylglucosamine)-L-alanyl-D-glutamyl-L-lysyl-D-alanyl-D-alanine -> Phosphate + H+ + ADP + Undecaprenyl-diphospho-N-acetylmuramoyl-(N-acetylglucosamine)-L-alanyl-D-glutaminyl-L-lysyl-D-alanyl-D-alanine  (cytosol)
   Genes: BJKHBEAE_03571

4. glutamine synthetase, putative (rxn31279_c0), EC 6.3.1.2
   NH3 + ATP + Undecaprenyl-diphospho-N-acetylmuramoyl--N-acetylglucosamine-L-ala-D-glu-meso-2-6-diaminopimeloyl-D-ala-D-ala -> Phosphate + H+ + ADP + Undecaprenyl-diphospho-N-acetylmuramoyl-(N-acetylglucosamine)-L-alanyl-D-glutaminyl-meso-2,6-diaminopimeloyl-D-alanyl-D-alanine  (cytosol)
   Genes: BJKHBEAE_03571